A KEGG organism pathway
Organism: Amycolatopsis mediterranei U32 (Prokaryotes > Bacteria > Actinomycetota > Amycolatopsis)
The steps and any description are KEGG's general ones. This genome's genes are matched to them by orthology.

Reactions
* L-Selenocysteine => L-Alanine + Hydrogen selenide. L-Selenocysteine + Reduced acceptor <=> Hydrogen selenide + L-Alanine + Acceptor (R03599, EC 4.4.1.16). Catalysed by cysteine desulfurase / selenocysteine lyase: iscS (AMED_2145), sufS (AMED_2833).
* Hydrogen selenide => Selenophosphoric acid. ATP + Hydrogen selenide + H2O <=> AMP + Selenophosphoric acid + Orthophosphate (R03595, EC 2.7.9.3). Catalysed by selenide, water dikinase: selD (AMED_5118).
* L-Seryl-tRNA(Sec) + Selenophosphoric acid => L-Selenocysteinyl-tRNA(Sec). L-Seryl-tRNA(Sec) + Selenophosphoric acid <=> L-Selenocysteinyl-tRNA(Sec) + Orthophosphate (R08219, EC 2.9.1.1). Catalysed by L-seryl-tRNA(Ser) seleniumtransferase: selA (AMED_5117).
* Selenate => Adenylyl selenate. ATP + Selenate <=> Diphosphate + Adenylyl selenate (R04929, EC 2.7.7.4). Catalysed by bifunctional enzyme CysN/CysC: cysC (AMED_2845); sulfate adenylyltransferase subunit 1: cysN (AMED_6660); sulfate adenylyltransferase subunit 2: cysD (AMED_2846), cysD (AMED_6659).
* L-Selenocysteine => L-Selenocystathionine. O-Phosphorylhomoserine + L-Selenocysteine <=> L-Selenocystathionine + Orthophosphate (R04944, EC 2.5.1.48). Catalysed by cystathionine gamma-synthase: metB (AMED_0062), metB (AMED_8104).
* L-Selenocystathionine => Selenohomocysteine. L-Selenocystathionine + H2O <=> Selenohomocysteine + Ammonia + Pyruvate (R04941, EC 4.4.1.13). Catalysed by cysteine-S-conjugate beta-lyase: AMED_8293.
* Selenohomocysteine => L-Selenomethionine. Selenohomocysteine + 5-Methyltetrahydropteroyltri-L-glutamate <=> L-Selenomethionine + Tetrahydropteroyltri-L-glutamate (R09365, EC 2.1.1.13). Catalysed by 5-methyltetrahydrofolate--homocysteine methyltransferase: metH (AMED_4919), metH (AMED_5176).
* L-Selenomethionine => Methaneselenol. L-Selenomethionine + H2O <=> Methaneselenol + Ammonia + 2-Oxobutanoate (R04770, EC 4.4.1.11). Catalysed by methionine-gamma-lyase: metB (AMED_7738).
* L-Selenomethionine => Selenomethionyl-tRNA(Met). ATP + L-Selenomethionine + tRNA(Met) <=> AMP + Diphosphate + Selenomethionyl-tRNA(Met) (R04773, EC 6.1.1.10). Catalysed by methionyl-tRNA synthetase: metG (AMED_8251).
* L-Selenocysteine => L-Selenocystathionine. O-Succinyl-L-homoserine + L-Selenocysteine <=> L-Selenocystathionine + Succinate (R04946, EC 2.5.1.48). Catalysed by cystathionine gamma-synthase: metB.
* Selenite => Hydrogen selenide. Hydrogen selenide + 3 NADP+ + 3 H2O <=> Selenite + 3 NADPH + 5 H+ (R03596, EC 1.8.1.9). Catalysed by thioredoxin reductase (NADPH): trxB (AMED_1472), trxB (AMED_9353).
* Methylselenic acid => Methaneselenol. 2 NADPH + 2 H+ + Methylselenic acid <=> 2 NADP+ + 2 H2O + Methaneselenol (R09372, EC 1.8.1.9). Catalysed by thioredoxin reductase (NADPH): trxB.

Compounds on the reference map, across all species
Protein; L-Alanine; Hydrogen selenide; Dimethyl selenide; Selenophosphoric acid; L-Selenomethionine; Selenomethionyl-tRNA(Met); Selenite; Adenylyl selenate; L-Selenocysteine; Se-Methyl-L-selenocysteine; Se-Methylselenomethionine; gamma-Glutamyl-Se-methylselenocysteine; Selenate; Selenohomocysteine; L-Selenocystathionine; Methaneselenol; L-Seryl-tRNA(Sec); L-Selenocysteinyl-tRNA(Sec); O-Phosphoseryl-tRNA(Sec); Selenodiglutathione; Glutathioselenol; Trimethylselenonium; 1-Methylseleno-N-acetyl-D-galactosamine; Methylselenic acid; Methylselenopyruvate; Methylselenocysteine Se-oxide

This pathway is Selenocompound metabolism - Amycolatopsis mediterranei U32.
KEGG pathway amd00450
Class: Metabolism > Metabolism of other amino acids
